One subsystem of The Consensus Genome-Scale Metabolic Model of Yeast (hongzhonglu/digital_cell_course), a genome-scale metabolic model of Saccharomyces cerevisiae S288C: 45 reactions and 15 genes.

- ATP [cytoplasm] + glutathione [cytoplasm] + H2O [cytoplasm] => ADP [cytoplasm] + glutathione [vacuole] + H+ [cytoplasm] + phosphate [cytoplasm]. reduced glutathione via ABC system, encoded by YCF1 [YDR135C]. PMID 9729482. MetaNetX MNXR100447.
- glutathione [cytoplasm] <=> glutathione [vacuole]. glutathione transport, encoded by YCF1 [YDR135C] or BPT1 [YLL015W]. PMID 10790694. MetaNetX MNXR100449.
- glycogen [cytoplasm] => glycogen [vacuole]. glycogen vacuolar 'transport' via autophagy, no gene assigned. PMID 11486014. MetaNetX MNXR100211.
- H+ [vacuole] + L-arginine [cytoplasm] => H+ [cytoplasm] + L-arginine [vacuole]. L-arganine transport, encoded by YPQ1 [YOL092W] or VBA2 [YBR293W]. PMID 15572352. MetaNetX MNXR95954.
- H+ [vacuole] + L-histidine [cytoplasm] => H+ [cytoplasm] + L-histidine [vacuole]. L-histidine transport, vacuolar, encoded by YPQ1 [YOL092W] or VBA2 [YBR293W] or VBA3 [YCL069W] or VBA1 [YMR088C]. PMID 15572352. MetaNetX MNXR100647.
- H+ [vacuole] + L-lysine [cytoplasm] => H+ [cytoplasm] + L-lysine [vacuole]. L-lysine transport, encoded by YPQ1 [YOL092W] or VBA2 [YBR293W] or VBA3 [YCL069W] or VBA1 [YMR088C]. PMID 15572352. MetaNetX MNXR101267.
- H+ [vacuole] + putrescine [cytoplasm] <=> H+ [cytoplasm] + putrescine [vacuole]. putrescine transport, encoded by TPO1 [YLL028W] or TPO4 [YOR273C]. PMID 11171066. MetaNetX MNXR103341.
- H+ [vacuole] + spermidine [cytoplasm] <=> H+ [cytoplasm] + spermidine [vacuole]. spermidine transport, encoded by TPO1 [YLL028W] or TPO4 [YOR273C]. PMID 11171066. MetaNetX MNXR104497.
- H+ [vacuole] + spermine [cytoplasm] <=> H+ [cytoplasm] + spermine [vacuole]. spermine transport, encoded by TPO2 [YGR138C] or TPO1 [YLL028W] or TPO4 [YOR273C] or TPO3 [YPR156C]. PMID 11171066. MetaNetX MNXR104501.
- D-glucose [cytoplasm] <=> D-glucose [vacuole]. glucose transport, vacuolar, encoded by VVS1 [YBR241C]. MetaNetX MNXR100188.
- H+ [cytoplasm] <=> H+ [vacuole]. H+ diffusion, no gene assigned. MetaNetX MNXR100765.
- trehalose [cytoplasm] <=> trehalose [vacuole]. trehalose vacuolar transport, no gene assigned. MetaNetX MNXR104933.
- H2O [cytoplasm] <=> H2O [vacuole]. water diffusion, no gene assigned. MetaNetX MNXR98641.
- D-fructose [cytoplasm] <=> D-fructose [vacuole]. Probable metabolite transport protein YBR241C, encoded by VVS1 [YBR241C]. added after new annotation (PR #142)
- D-galactose [cytoplasm] <=> D-galactose [vacuole]. Probable metabolite transport protein YBR241C, encoded by VVS1 [YBR241C]. added after new annotation (PR #142)
- H2O [vacuole] + Ca(2+) [cytoplasm] + ATP [vacuole] => H+ [vacuole] + phosphate [vacuole] + Ca(2+) [vacuole] + ADP [vacuole]. Calcium-transporting ATPase 2 (EC 3.6.3.8) (Vacuolar Ca(2+)-ATPase), encoded by PMC1 [YGL006W]. added after new annotation (PR #142)
- H+ [cytoplasm] + Ala-Glu [cytoplasm] <=> H+ [vacuole] + Ala-Glu [vacuole]. L-alanyl-L-glutamate transport in via proton symport, no gene assigned. MetaNetX MNXR101006. added after the Biolog update (PR #149); rhea:35131;Ala-Glu_N Source
- H+ [cytoplasm] + Ala-Thr [cytoplasm] <=> H+ [vacuole] + Ala-Thr [vacuole]. Ala-Thr transport via proton symport, no gene assigned. added after the Biolog update (PR #149); Ala-Thr_N Source
- H+ [cytoplasm] + Gly-Met [cytoplasm] <=> H+ [vacuole] + Gly-Met [vacuole]. Gly-Met transport via proton symport, no gene assigned. MetaNetX MNXR137072. added after the Biolog update (PR #149); seed:rxn12552;Gly-Met_N Source
- H+ [cytoplasm] + Gly-Gln [cytoplasm] <=> H+ [vacuole] + Gly-Gln [vacuole]. Gly-Gln transport via proton symport, no gene assigned. MetaNetX MNXR137074. added after the Biolog update (PR #149); seed:rxn12555;Gly-Gln_N Source
- H+ [cytoplasm] + Ala-Gln [cytoplasm] <=> H+ [vacuole] + Ala-Gln [vacuole]. Ala-Gln transport via proton symport, no gene assigned. MetaNetX MNXR137087. added after the Biolog update (PR #149); seed:rxn12568;Ala-Gln_N Source
- H+ [cytoplasm] + Ala-His [cytoplasm] <=> H+ [vacuole] + Ala-His [vacuole]. Ala-His transport via proton symport, no gene assigned. MetaNetX MNXR137107. added after the Biolog update (PR #149); seed:rxn12594;Ala-His_N Source
- H+ [cytoplasm] + Ala-Asp [cytoplasm] <=> H+ [vacuole] + Ala-Asp [vacuole]. ala-L-asp-L transport via proton symport, no gene assigned. MetaNetX MNXR137135. added after the Biolog update (PR #149); seed:rxn12628;Ala-Asp_N Source
- H+ [cytoplasm] + Gly-Glu [cytoplasm] <=> H+ [vacuole] + Gly-Glu [vacuole]. Gly-Glu transport via proton symport (cytosol to vacuole), no gene assigned. added after the Biolog update (PR #149); Gly-Glu_N Source
- L-methionine [cytoplasm] <=> L-methionine [vacuole]. L-methionine transport, vacuoluar, no gene assigned. added after the Biolog update (PR #149); L-methionine_N Source
- L-threonine [cytoplasm] <=> L-threonine [vacuole]. L-threonine transport, vacuoluar, no gene assigned. added after the Biolog update (PR #149); L-threonine_N Source
- H+ [cytoplasm] + Met-Ala [cytoplasm] <=> H+ [vacuole] + Met-Ala [vacuole]. Met-Ala transport via proton symport (cytosol to vacuole), no gene assigned. added after the Biolog update (PR #149); Met-Ala_N Source
- H+ [cytoplasm] + Ala-Leu [cytoplasm] <=> H+ [vacuole] + Ala-Leu [vacuole]. Ala-Leu transport via proton symport (cytosol to vacuole), no gene assigned. added after the Biolog update (PR #149); Ala-Leu_N Source
- H+ [cytoplasm] + Ala-Gly [cytoplasm] <=> H+ [vacuole] + Ala-Gly [vacuole]. L-alanylglycine transport via proton antiport, no gene assigned. MetaNetX MNXR137133. added after the Biolog update (PR #149); seed:rxn12625;Ala-Gly_N Source
- H+ [cytoplasm] + Gly-Asn [cytoplasm] <=> H+ [vacuole] + Gly-Asn [vacuole]. Gly-Asn transport via proton symport, no gene assigned. added after the Biolog update (PR #149); Gly-Asn_N Source
- H+ [cytoplasm] + L-alanine [cytoplasm] <=> H+ [vacuole] + L-alanine [vacuole]. L-alanine transport in via proton symport, no gene assigned. MetaNetX MNXR95704. added after the Biolog update (PR #149); rhea:29443;L-alanine_N Source
- H+ [cytoplasm] + L-glycine [cytoplasm] <=> H+ [vacuole] + L-glycine [vacuole]. Glycine transport (vacuole), no gene assigned. MetaNetX MNXR100368. added after the Biolog update (PR #149); rhea:28899;L-glycine_N Source
- ATP [cytoplasm] + ADP [vacuole] <=> ADP [cytoplasm] + ATP [vacuole]. ATP transport (EC 2.7.4.6), no gene assigned. MetaNetX MNXR96123. added after Gapfilling (PR #185); rhea:34999; unknown transporter
- D-mannose 6-phosphate [cytoplasm] <=> D-mannose 6-phosphate [vacuole]. D-mannose 6-phosphate transport, no gene assigned. MetaNetX MNXR101385. added after Gapfilling (PR #185); seed:rxn08880; unknown transporter
- H+ [vacuole] + polyphosphate [vacuole] <=> H+ [cytoplasm] + polyphosphate [cytoplasm]. polyphosphate transport, v-c, no gene assigned. Volatile esters and polyphosphate curation (PR #337)
- H+ [vacuole] + L-asparagine [cytoplasm] => H+ [cytoplasm] + L-asparagine [vacuole]. L-asparagine transport, encoded by AVT1 [YJR001W]. PMID 11274162. MetaNetX MNXR96067.
- H+ [vacuole] + L-asparagine [vacuole] => H+ [cytoplasm] + L-asparagine [cytoplasm]. L-aspartate transport, encoded by AVT3 [YKL146W] or AVT4 [YNL101W]. PMID 11274162. MetaNetX MNXR96066.
- H+ [vacuole] + L-glutamine [cytoplasm] => H+ [cytoplasm] + L-glutamine [vacuole]. L-glutamine transport, encoded by AVT1 [YJR001W]. PMID 11274162. MetaNetX MNXR100262.
- H+ [vacuole] + L-glutamine [vacuole] => H+ [cytoplasm] + L-glutamine [cytoplasm]. L-glutamine transport, encoded by AVT3 [YKL146W] or AVT4 [YNL101W]. PMID 11274162. MetaNetX MNXR100260.
- H+ [vacuole] + L-isoleucine [cytoplasm] => H+ [cytoplasm] + L-isoleucine [vacuole]. L-isoleucine transport, encoded by AVT1 [YJR001W]. PMID 11274162. MetaNetX MNXR100825.
- H+ [vacuole] + L-isoleucine [vacuole] => H+ [cytoplasm] + L-isoleucine [cytoplasm]. L-isoleucine transport, encoded by AVT3 [YKL146W] or AVT4 [YNL101W]. PMID 11274162. MetaNetX MNXR100822.
- H+ [vacuole] + L-leucine [cytoplasm] => H+ [cytoplasm] + L-leucine [vacuole]. L-leucine transport, vacuoluar, encoded by AVT1 [YJR001W]. PMID 11274162. MetaNetX MNXR101058.
- H+ [vacuole] + L-leucine [vacuole] => H+ [cytoplasm] + L-leucine [cytoplasm]. L-leucine transport, vacuoluar, encoded by AVT3 [YKL146W] or AVT4 [YNL101W]. PMID 11274162. MetaNetX MNXR101055.
- H+ [vacuole] + L-tyrosine [cytoplasm] => H+ [cytoplasm] + L-tyrosine [vacuole]. L-tyrosine transport, encoded by VBA2 [YBR293W] or AVT1 [YJR001W]. PMID 15572352. MetaNetX MNXR105005.
- H+ [vacuole] + L-tyrosine [vacuole] => H+ [cytoplasm] + L-tyrosine [cytoplasm]. L-tyrosine transport, encoded by AVT3 [YKL146W] or AVT4 [YNL101W]. PMID 11274162. MetaNetX MNXR105003.

Subsystem: Transport [c, v]